# Cardiolipin Biosynthesis CL(8:0/i-14:0/i-20:0/23:0) (SMP0497489)

Organism: Mus musculus
Category: Metabolite Pathway / Metabolic

## Summary
Cardiolipin (CL) is an important component of the inner mitochondrial membrane where it constitutes about 20% of the total lipid composition. It is essential for the optimal function of numerous enzymes that are involved in mitochondrial energy metabolism (Wikipedia). Cardiolipin biosynthesis occurs mainly in the mitochondria, but there also exists an alternative synthesis route for CDP-diacylglycerol that takes place in the endoplasmic reticulum. This second route may supplement this pathway. All membrane-localized enzymes are coloured dark green in the image. First, dihydroxyacetone phosphate (or glycerone phosphate) from glycolysis is used by the cytosolic enzyme glycerol-3-phosphate dehydrogenase [NAD(+)] to synthesize sn-glycerol 3-phosphate. Second, the mitochondrial outer membrane enzyme glycerol-3-phosphate acyltransferase esterifies an acyl-group to the sn-1 position of sn-glycerol 3-phosphate to form 1-acyl-sn-glycerol 3-phosphate (lysophosphatidic acid or LPA). Third, the enzyme 1-acyl-sn-glycerol-3-phosphate acyltransferase converts LPA into phosphatidic acid (PA or 1,2-diacyl-sn-glycerol 3-phosphate) by esterifying an acyl-group to the sn-2 position of the glycerol backbone. PA is then transferred to the inner mitochondrial membrane to continue cardiolipin synthesis. Fourth, magnesium-dependent phosphatidate cytidylyltransferase catalyzes the conversion of PA into CDP-diacylglycerol. Fifth, CDP-diacylglycerol--glycerol-3-phosphate 3-phosphatidyltransferase synthesizes phosphatidylglycerophosphate (PGP). Sixth, phosphatidylglycerophosphatase and protein-tyrosine phosphatase dephosphorylates PGP to form phosphatidylglycerol (PG). Last, cardiolipin synthase catalyzes the synthesis of cardiolipin by transferring a phosphatidyl group from a second CDP-diacylglycerol to PG. It requires a divalent metal cation cofactor.

## Reactions among these elements
1. Dihydroxyacetone phosphate + NADH => Glycerol 3-phosphate + NAD; catalysed by Glycerol-3-phosphate dehydrogenase [NAD(+)], cytoplasmic (Gpd1)
2. Octanoyl-CoA + Glycerol 3-phosphate => Coenzyme A + LysoPA(8:0/0:0); catalysed by Glycerol-3-phosphate acyltransferase (Gpam)
3. LysoPA(8:0/0:0) + Isotetradecanoyl-CoA => Coenzyme A + PA(8:0/i-14:0); catalysed by 1-Acyl-sn-glycerol-3-phosphate acyltransferase epsilon

## Proteins
Glycerol-3-phosphate dehydrogenase [NAD(+)], cytoplasmic (Gpd1, P13707); Glycerol-3-phosphate dehydrogenase [NAD(+)], cytoplasmic (Gpd1, Q5DTS5); 1-Acyl-sn-glycerol-3-phosphate acyltransferase epsilon (Agpat5, Q9D1E8); 1-acyl-sn-glycerol-3-phosphate acyltransferase epsilon (Agpat5, Q8CGN6); Phosphatidate cytidylyltransferase 2 (Cds2, Q99L43); Phosphatidate cytidylyltransferase 2 (Cds2, Q6NSU1); CDP-diacylglycerol--glycerol-3-phosphate 3-phosphatidyltransferase, mitochondrial (Pgs1, Q8BHF7); CDP-diacylglycerol--glycerol-3-phosphate 3-phosphatidyltransferase, mitochondrial (Pgs1, Q8R4R7); Phosphatidylglycerophosphatase and protein-tyrosine phosphatase 1 (Ptpmt1, Q66GT5); Phosphatidylglycerophosphatase and protein-tyrosine phosphatase 1 (Ptpmt1, Q9D622); Glycerol-3-phosphate acyltransferase; Cardiolipin synthase

## Genes in the diagram
Gpam, Crls1

## Metabolites
Coenzyme A; Cytidine monophosphate; Cytidine triphosphate; Dihydroxyacetone phosphate; Glycerol 3-phosphate; Hydrogen Ion; Isotetradecanoyl-CoA; LysoPA(8:0/0:0); NAD; NADH; Octanoyl-CoA; PA(8:0/i-14:0); PG(16:0/16:0); Phosphate; Pyrophosphate; Water

## References
PMID 3027100, PMID 3755721, PMID 3015943, PMID 1721057, PMID 16682971, PMID 16141072